Organism: Saccharomyces cerevisiae S288C
Source: YMDB

Reactions of these enzymes among the pathway's metabolites
1. PA(14:1(11Z)/14:1(9Z)) + Hydrogen Ion + Cytidine triphosphate => Pyrophosphate + CDP-DG(14:1(11Z)/14:1(9Z)); enzyme: Phosphatidate cytidylyltransferase (CDS1), Phosphatidate cytidylyltransferase, mitochondrial (TAM41)
2. CDP-DG(14:1(11Z)/14:1(9Z)) + Glycerol 3-phosphate => PGP(16:0/16:0) + Hydrogen Ion + Cytidine monophosphate; enzyme: CDP-diacylglycerol--glycerol-3-phosphate 3-phosphatidyltransferase (PGS1)
3. PGP(16:0/16:0) + water => phosphate + PG(16:0/16:0); enzyme: Phosphatidylglycerophosphatase GEP4, mitochondrial (GEP4)
4. PG(16:0/16:0) + CDP-DG(14:1(9Z)/22:0) => Cytidine monophosphate + Hydrogen Ion + CL(14:1(11Z)/14:1(9Z)/14:1(9Z)/22:0); enzyme: Cardiolipin synthase (CRD1)
5. CL(14:1(11Z)/14:1(9Z)/14:1(9Z)/22:0) => 1-MLCL(0:0/16:0/16:0/16:0); enzyme: Cld1p (N1P9W4)
6. 2-MLCL(16:0/16:0/16:0/0:0) => CL(14:1(11Z)/14:1(9Z)/14:1(9Z)/22:0); enzyme: Taz1p (N1NWI7)

Proteins
Probable 1-acyl-sn-glycerol-3-phosphate acyltransferase (SLC1, YDL052C, P33333); Glycerol-3-phosphate O-acyltransferase 1 (GPT1, YBL011W, P32784); Glycerol-3-phosphate O-acyltransferase 2 (GPT2, YKR067W, P36148); Lysophospholipid acyltransferase (ALE1, YOR175C, Q08548); CDP-diacylglycerol--glycerol-3-phosphate 3-phosphatidyltransferase (PGS1, YCL004W, P25578); Phosphatidate cytidylyltransferase (CDS1, YBR029C, P38221); Cardiolipin synthase (CRD1, YDL142C, Q07560); Lipase 5 (TGL5, YOR081C, Q12043); Lipase 4 (TGL4, YKR089C, P36165); Phosphatidylglycerophosphatase GEP4, mitochondrial (GEP4, YHR100C, P38812); Taz1p (N1NWI7); Cld1p (N1P9W4); Mitochondrial distribution and morphology protein 35 (MDM35, YKL053C-A, O60200); Mitochondrial distribution and morphology protein 10 (MDM10, YAL010C, P18409); Maintenance of mitochondrial morphology protein 1 (MMM1, YLL006W, P41800); Mitochondrial distribution and morphology protein 34 (MDM34, YGL219C, P53083); Phosphatidate cytidylyltransferase, mitochondrial (TAM41, YGR046W, P53230); Protein UPS1, mitochondrial (UPS1, YLR193C, Q05776); Lysophosphatidic acid:oleoyl-CoA acyltransferase 1 (LOA1, YPR139C, Q06508); Mitochondrial distribution and morphology protein 12 (MDM12, YOL009C, Q92328)

Metabolites
Coenzyme A; Glycerol 3-phosphate; Pyrophosphate; LPA(16:0/0:0); Cytidine triphosphate; Palmityl-CoA; Dihydroxyacetone phosphate; Cytidine monophosphate; NADPH; NADP; hexadec-2-enoyl-CoA; palmitoyl-CoA; hydron; water; phosphate; PA(16:0/16:1(9Z)); CL(14:1(11Z)/14:1(9Z)/14:1(9Z)/22:0); 1-MLCL(0:0/16:0/16:0/16:0); 2-MLCL(16:0/16:0/16:0/0:0); CDP-DG(14:1(11Z)/14:1(9Z)); CDP-DG(14:1(9Z)/22:0); PA(14:1(11Z)/14:1(9Z)); PGP(16:0/16:0); PG(16:0/16:0); Glycerone phosphate

Pathway: Cardiolipin Biosynthesis CL(14:1(11Z)/14:1(9Z)/14:1(9Z)/22:0) (PW009529)